SRR9220573.asm1 (Gibbons-Lab/2021_microbiome_course_data): Glycolysis
Organism: an organism or community that the file does not name
4 reactions and 3 genes.
The model file names no subsystems; reactions are grouped by the subsystem or pathway that their identifiers have in BiGG, VMH, KEGG or MetaCyc, so a group may be only a fragment of its pathway.

1. Dehydrogluconokinase (2DHGLCK), EC 2.7.1.13
   2-Dehydro-D-gluconate + ATP + 2 H+ => 6-Phospho-2-dehydro-D-gluconate + ADP  (cytosol)
   Genes: k141_39_202

2. Phosphogluconate 2 dehydrogenase (PGLCNDH), EC 1.1.1.43
   6-Phospho-2-dehydro-D-gluconate + Nicotinamide adenine dinucleotide phosphate - reduced <=> 6-Phospho-D-gluconate + 2 H+ + Nicotinamide adenine dinucleotide phosphate  (cytosol)
   Genes: k141_39_204

3. Gluconate 2 dehydrogenase  periplasm (GAD2ktpp)
   D-Gluconate [periplasm] + Ubiquinone-8 [cytosol] <=> 2-Dehydro-D-gluconate [periplasm] + Ubiquinol-8 [cytosol]

4. PDH2
   Coenzyme A + FMN C17H19N4O9P + H+ + Pyruvate => Acetyl-CoA + CO2 + Reduced FMN  (cytosol)
   Genes: k141_20_83

Genes: k141_39_202, k141_20_83, k141_39_204